SRR9222046.asm1 (Gibbons-Lab/2021_microbiome_course_data): Cysteine Metabolism
Organism: an organism or community that the file does not name
16 reactions and 14 genes.
The model file names no subsystems; reactions are grouped by the subsystem or pathway that their identifiers have in BiGG, VMH, KEGG or MetaCyc, so a group may be only a fragment of its pathway.

1. 3-sulfino-alanine transaminase (irreversible) (3SALATAi), EC 2.6.1.1
   3-Sulfino-L-alanine + 2-Oxoglutarate + H+ <-> 3-Sulfinopyruvate + L-Glutamate  (cytosol)
   Genes: k141_18_28 or k141_41_5

2. Alanyl aminopeptidase (cys-gly) (AMPTASECG), EC 3.4.11.1, 3.4.11.2, 3.4.11.23, 3.4.13.-, 3.4.13.18
   Cys Gly + H2O -> L-Cysteine + Glycine  (cytosol)
   Genes: k141_13_47 or k141_18_147 or k141_27_50 or (k141_18_147 and k141_2_32)

3. Cysteine Desulfhydrase (CYSDS), EC 4.4.1.1, 4.4.1.28, 4.4.1.8
   L-Cysteine + H2O -> Hydrogen sulfide + Ammonium + Pyruvate  (cytosol)
   Genes: k141_18_129 or k141_54_18 or k141_54_19

4. Cysteine synthase (CYSS), EC 2.5.1.47, 2.5.1.65
   O-Acetyl-L-serine + Hydrogen sulfide -> Acetate + L-Cysteine + H+  (cytosol)
   Genes: k141_18_129 or k141_54_5

5. Cysteine desulfurase (CYSDSF)
   L-Cysteine <-> L-Alanine + Sulfur  (cytosol)
   Genes: k141_13_47

6. Cysteine transaminase (CYSTA), EC 2.6.1.1, 2.6.1.3
   2-Oxoglutarate + L-Cysteine -> L-Glutamate + Mercaptopyruvate  (cytosol)
   Genes: k141_18_28 or k141_41_5

7. Cysteine synthase (CYSS_2), EC 2.5.1.47, 2.5.1.65
   O-Acetyl-L-serine + Hydrogen sulfide -> Acetate + L-Cysteine + H+  (cytosol)
   Genes: k141_54_5

8. ASPA2
   3-Sulfino-L-alanine + 2-Oxoglutarate + H+ -> 3-Sulfinopyruvate + L-Glutamate  (cytosol)
   Genes: k141_18_28

9. Sulfate adenyltransferase (SADT2), EC 2.7.7.4
   ATP + GTP + H2O + Sulfate -> Adenosine 5'-phosphosulfate + GDP + Phosphate + Diphosphate  (cytosol)
   Genes: k141_49_122

10. Adenylyl-sulfate kinase (ADSK), EC 2.7.1.25
   Adenosine 5'-phosphosulfate + ATP -> ADP + H+ + 3'-Phosphoadenylyl sulfate  (cytosol)
   Genes: k141_49_122

11. Phosphoadenylyl-sulfate reductase (thioredoxin) (PAPSR), EC 1.8.4.8
   3'-Phosphoadenylyl sulfate + Reduced thioredoxin -> 2 H+ + Adenosine 3',5'-bisphosphate + Sulfite + Oxidized thioredoxin  (cytosol)
   Genes: k141_23_5

12. 3',5'-bisphosphate nucleotidase (BPNT), EC 3.1.3.7, 3.1.3.97
   H2O + Adenosine 3',5'-bisphosphate -> AMP + Phosphate  (cytosol)
   Genes: k141_18_139

13. Serine O-acetyltransferase (SERAT), EC 2.3.1.30
   Acetyl-CoA + L-Serine <-> O-Acetyl-L-serine + CoA  (cytosol)
   Genes: k141_12_26

14. Cysteine synthase  Thiosulfate (AHSERL4), EC 2.5.1.47, 2.5.1.49, 4.2.99.8
   O-Acetyl-L-serine + Reduced thioredoxin + Thiosulfate -> Acetate + L-Cysteine + H+ + Sulfite + Oxidized thioredoxin  (cytosol)
   Genes: k141_18_129 or k141_54_5

15. O-acetyl-L-serine sulfhydrylase (SLCYSS), EC 2.5.1.47
   O-Acetyl-L-serine + Thiosulfate -> Acetate + S-Sulfo-L-cysteine  (cytosol)
   Genes: k141_54_19 or k141_54_5

16. S-sulfo-L-cysteine sulfite lyase (SCYSSL)
   2 Reduced glutathione + S-Sulfo-L-cysteine -> L-Cysteine + Oxidized glutathione + H+ + Sulfite  (cytosol)

Genes: k141_18_28, k141_41_5, k141_49_122, k141_18_129, k141_54_5, k141_13_47, k141_18_147, k141_27_50, k141_2_32, k141_18_139, k141_54_18, k141_54_19, k141_23_5, k141_12_26